1267000.5 (emmamglass/PATHGENN): Purine metabolism
Organism: Metamycoplasma hominis ATCC 27545
50 reactions and 19 genes.
The model file names no subsystems; reactions are grouped by the subsystem or pathway that their identifiers have in BiGG, VMH, KEGG or MetaCyc, so a group may be only a fragment of its pathway.
Gene identifiers with a prefix, such as cad:Curi_c25190, appear to be sequence matches in KEGG and can belong to other species.

1. Sulfate Adenylyltransferase (rxn33490_c), EC 2.7.7.4
   PPi + APS => ATP + Sulfate  (cytosol)
   Genes: cad:Curi_c25190 or nio:NITINOP_1277 or thal:A1OE_1320 or noa:BKM31_10935

2. Adenylylsulfate Kinase (rxn27688_c), EC 2.7.1.25
   ATP + APS <=> 3-phosphoadenylylsulfate + ADP + H+  (cytosol)
   Genes: cad:Curi_c25190 or nio:NITINOP_1277 or thal:A1OE_1320 or noa:BKM31_10935

3. APS:ATP adenylyltransferase (rxn35431_c), EC 2.7.7.53
   ATP + APS => AppppA + Sulfate + H+  (cytosol)
   Genes: pfi:PFC_04760

4. P1,P4-Bis(5'-Adenosyl)-Tetraphosphate Adenylohydrolase (rxn00133_c), EC 3.6.1.17, 3.6.1.61
   H2O + AppppA <=> ATP + AMP + H+  (cytosol)
   Genes: mho:MHO_0930

5. ADP:ATP adenylyltransferase (rxn35428_c), EC 2.7.7.53
   ATP + ADP => Phosphate + H+ + AppppA  (cytosol)
   Genes: pfi:PFC_04760

6. ATP:carbamate phosphotransferase (rxn37674_c), EC 2.7.2.2
   ADP + 2 H+ + Carbamoylphosphate => CO2 + ATP + NH3  (cytosol)
   Genes: mho:MHO_0630

7. Adenylokinase (rxn27685_c), EC 2.7.4.3
   ATP + AMP + H+ <=> 2 ADP  (cytosol)
   Genes: mhom:MLBD4_01645

8. 3.6.4.9-RXN (rxn38233_c), EC 3.6.1.15, 3.6.1.3, 3.6.1.5
   H2O + ATP => ADP + Phosphate + H+  (cytosol)
   Genes: saf:SULAZ_1426

9. P1,P4-Bis(5'-nucleosyl)-tetraphosphate nucleotidohydrolase (rxn02020_c), EC 3.6.1.17
   XppppX + H2O => XMP + XTP + H+  (cytosol)
   Genes: mho:MHO_0930

10. IMP dehydrogenase (rxn27944_c), EC 1.1.1.205
   H2O + NAD + IMP <=> NADH + H+ + XMP  (cytosol)
   Genes: cbo:CBO3296

11. Xanthosine 5'-Phosphate Phosphohydrolase (rxn33762_c), EC 3.1.3.5
   H2O + XMP => Xanthosine + Phosphate  (cytosol)
   Genes: uue:UUR10_0061

12. Bis(5'-Nucleosyl)-Tetraphosphatase (Asymmetrical) (rxn32324_c), EC 3.6.1.17
   GppppG + H2O => GTP + GMP + H+  (cytosol)
   Genes: mho:MHO_0930

13. Guanylate Kinase (rxn32176_c), EC 2.7.4.8
   ATP + H+ + GMP <=> GDP + ADP  (cytosol)
   Genes: mho:MHO_4860

14. 5'-AMP nucleotidase (rxn30908_c), EC 3.1.3.5
   H2O + GMP <=> Phosphate + Guanosine  (cytosol)
   Genes: uue:UUR10_0061

15. Gmp:Diphosphate 5-Phospho-Alpha-D-Ribosyltransferase (rxn00915_c), EC 2.4.2.22, 2.4.2.7, 2.4.2.8
   PPi + H+ + GMP => Guanine + PRPP  (cytosol)

16. Hypoxanthine Phosphoribosyltransferase (rxn32969_c), EC 2.4.2.8
   HYXN + PRPP => IMP + PPi + H+  (cytosol)
   Genes: mhom:MLBD4_01100

17. 5'-AMP nucleotidase (rxn30907_c), EC 3.1.3.5, 3.1.3.99
   H2O + IMP <=> Inosine + Phosphate  (cytosol)
   Genes: uue:UUR10_0061

18. Inosine-5'-Phosphate:Nadp+ Oxidoreductase (Aminating) (rxn00837_c), EC 1.6.6.8, 1.7.1.7
   NADP + NH3 + IMP => NADPH + 2 H+ + GMP  (cytosol)

19. ADENPRIBOSYLTRAN-RXN (rxn38024_c), EC 2.4.2.7, 2.4.2.8
   Adenine + PRPP => PPi + AMP + H+  (cytosol)
   Genes: mhom:MLBD4_01100 or syf:Synpcc7942_2454 or mho:MHO_3680

20. Diphosphate 5-Phospho-Alpha-D-Ribosyltransferase (rxn32386_c), EC 2.4.2.22, 2.4.2.7, 2.4.2.8
   Guanine + PRPP => PPi + H+ + GMP  (cytosol)
   Genes: mhom:MLBD4_01100 or syf:Synpcc7942_2454 or mho:MHO_3680

21. Xmp:Pyrophosphate Phosphoribosyltransferase (rxn33365_c), EC 2.4.2.22, 2.4.2.8
   XAN + PRPP => PPi + H+ + XMP  (cytosol)
   Genes: mhom:MLBD4_01100

22. 1-(5'-Phosphoribosyl)-5-Amino-4-Imidazolecarboxamide:Pyrophosphate Phosphoribosyltransferase (rxn03039_c), EC 2.4.2.7
   5-Amino-4-imidazolecarboxyamide + PRPP => AICAR + PPi + H+  (cytosol)
   Genes: syf:Synpcc7942_2454 or mho:MHO_3680

23. Deoxyguanosine:orthophosphate ribosyltransferase (rxn01446_c), EC 2.4.2.1, 2.4.2.4
   Guanine + deoxyribose-1-phosphate => Phosphate + Deoxyguanosine  (cytosol)
   Genes: mhom:MLBD4_01980

24. ATP:deoxyguanosine 5'-phosphotransferase (rxn01444_c), EC 2.7.1.113
   Deoxyguanosine + ATP <=> ADP + H+ + dGMP  (cytosol)
   Genes: mho:MHO_1930

25. Dgmp Phosphotransferase (rxn32939_c), EC 2.7.4.12, 2.7.4.8
   dGMP + ATP + H+ <=> dGDP + ADP  (cytosol)
   Genes: mho:MHO_4860

26. dATP:pyruvate O2-phosphotransferase (rxn35430_c), EC 2.7.1.40
   Phosphoenolpyruvate + H+ + dGDP <=> dGTP + Pyruvate  (cytosol)
   Genes: mhom:MLBD4_02460

27. GTP:pyruvate 2-O-phosphotransferase (rxn35442_c), EC 2.7.1.40
   GDP + Phosphoenolpyruvate + H+ <=> Pyruvate + GTP  (cytosol)
   Genes: mhom:MLBD4_02460

28. dATP:pyruvate 2-O-phosphotransferase (rxn35439_c), EC 2.7.1.40
   Phosphoenolpyruvate + H+ + dADP <=> dATP + Pyruvate  (cytosol)
   Genes: mhom:MLBD4_02460

29. 2'-Deoxyguanosine 5'-monophosphate phosphohydrolase (rxn32378_c), EC 3.1.3.5
   H2O + dGMP => Phosphate + Deoxyguanosine  (cytosol)
   Genes: uue:UUR10_0061

30. Purine Nucleoside Phosphorylase (rxn30189_c), EC 2.4.2.1, 2.4.2.15
   Guanine + Ribose 1-phosphate => Phosphate + Guanosine  (cytosol)
   Genes: mhom:MLBD4_01980

31. Adenylate Cyclase, Nucleus (rxn35429_c), EC 4.6.1.1
   ATP => cAMP + PPi + H+  (cytosol)
   Genes: aba:Acid345_2395

32. Guanylate Cyclase, Nucleus (rxn35443_c), EC 4.6.1.1, 4.6.1.2
   GTP => cGMP + PPi + H+  (cytosol)
   Genes: aba:Acid345_2395

33. 2',3'-Cyclic GMP 3'-nucleotidohydrolase (rxn19339_c), EC 3.1.4.16
   2',3'-Cyclic GMP + H2O <=> Gp + H+  (cytosol)
   Genes: uue:UUR10_0061

34. 3'-nucleotidase (GMP) (rxn17765_c), EC 3.1.3.6
   H2O + Gp => Guanosine + Phosphate  (cytosol)
   Genes: uue:UUR10_0061

35. 2',3'-Cyclic AMP 3'-nucleotidohydrolase (rxn19338_c), EC 3.1.4.16
   2',3'-Cyclic AMP + H2O <=> 3'-AMP + H+  (cytosol)
   Genes: uue:UUR10_0061

36. 3'-Adenosine monophosphate phosphohydrolase (rxn17763_c), EC 3.1.3.6
   H2O + 3'-AMP => Phosphate + Adenosine  (cytosol)
   Genes: uue:UUR10_0061

37. Purine Nucleoside Phosphorylase (rxn30188_c), EC 2.4.2.1
   Phosphate + Adenosine <=> Adenine + Ribose 1-phosphate  (cytosol)
   Genes: mhom:MLBD4_01980

38. Deoxyadenosine:orthophosphate ribosyltransferase (rxn01859_c), EC 2.4.2.1
   Adenine + deoxyribose-1-phosphate => Phosphate + Deoxyadenosine  (cytosol)
   Genes: mhom:MLBD4_01980

39. ATP:deoxyadenosine 5'-phosphotransferase (rxn01508_c), EC 2.7.1.76
   ATP + Deoxyadenosine => ADP + H+ + dAMP  (cytosol)

40. Atp:Damp Phosphotransferase (rxn32473_c), EC 2.7.4.11, 2.7.4.3
   dAMP + ATP + H+ <=> dADP + ADP  (cytosol)
   Genes: mhom:MLBD4_01645

41. 2'-Deoxyadenosine 5'-monophosphate phosphohydrolase (rxn33474_c), EC 3.1.3.5
   H2O + dAMP => Deoxyadenosine + Phosphate  (cytosol)
   Genes: uue:UUR10_0061

42. Inosine:Phosphate Alpha-D-Ribosyltransferase (rxn01358_c), EC 2.4.2.1, 2.4.2.15
   HYXN + Ribose 1-phosphate => Phosphate + Inosine  (cytosol)
   Genes: mhom:MLBD4_01980

43. Xanthosine:Orthophosphate Ribosyltransferase (rxn33382_c), EC 2.4.2.-, 2.4.2.1
   XAN + Ribose 1-phosphate => Phosphate + Xanthosine  (cytosol)
   Genes: mhom:MLBD4_01980

44. 5'-Nucleotidase (rxn31973_c), EC 3.1.3.5
   H2O + AMP => Adenosine + Phosphate  (cytosol)
   Genes: uue:UUR10_0061

45. Deoxyinosine:orthophosphate ribosyltransferase (rxn01985_c), EC 2.4.2.1, 2.4.2.4
   HYXN + deoxyribose-1-phosphate => Deoxyinosine + Phosphate  (cytosol)
   Genes: mhom:MLBD4_01980

46. Ribose-5-phosphate:ammonia ligase (ADP-forming) (rxn00774_c), EC 6.3.4.7
   ATP + NH3 + ribose-5-phosphate => 5-Phosphoribosylamine + ADP + Phosphate + H+  (cytosol)

47. 5-Phospho-D-ribosylamine:glycine ligase (ADP-forming) (rxn02895_c), EC 6.3.4.13
   ATP + Glycine + 5-Phosphoribosylamine => GAR + ADP + Phosphate + H+  (cytosol)

48. 10-Formyltetrahydrofolate:5'-Phosphoribosylglycinamide Formyltransferase (rxn03004_c), EC 2.1.2.2
   10-Formyltetrahydrofolate + GAR => N-Formyl-GAR + H+ + Tetrahydrofolate  (cytosol)

49. 5'-Phosphoribosylformylglycinamide:L-Glutamine Amido-Ligase (Adp-Forming) (rxn03084_c), EC 6.3.5.3
   N-Formyl-GAR + H2O + ATP + L-Glutamine => 5'-Phosphoribosylformylglycinamidine + ADP + Phosphate + L-Glutamate + H+  (cytosol)

50. 2-(Formamido)-N1-(5-Phosphoribosyl)Acetamidine Cyclo-Ligase (Adp-Forming) (rxn02937_c), EC 6.3.3.1
   5'-Phosphoribosylformylglycinamidine + ATP => ADP + Phosphate + H+ + AIR  (cytosol)

Genes: cad:Curi_c25190, nio:NITINOP_1277, thal:A1OE_1320, noa:BKM31_10935, pfi:PFC_04760, mho:MHO_0630, mhom:MLBD4_01645, saf:SULAZ_1426, mho:MHO_0930, aba:Acid345_2395, mhom:MLBD4_01100, syf:Synpcc7942_2454, mho:MHO_3680, cbo:CBO3296, mho:MHO_4860, mho:MHO_1930, uue:UUR10_0061, mhom:MLBD4_01980, mhom:MLBD4_02460